Organism: Bos taurus
Category: Metabolic

## Summary
A triglyceride (TG, triacylglycerol, TAG, or triacylglyceride) is an ester derived from glycerol and three fatty acids. Triglycerides are the main constituents of body fat in humans and other animals, as well as vegetable fat. They are also present in the blood to enable the bidirectional transference of adipose fat and blood glucose from the liver, and are a major component of human skin oils (Wikipedia). De novo biosynthesis of triglycerides is also known as the phosphatidic acid pathway, and it is mainly associated with the liver and adipose tissue. All membrane-localized enzymes are coloured dark green in the image. First, dihydroxyacetone phosphate (or glycerone phosphate) from glycolysis is used by the cytosolic enzyme glycerol-3-phosphate dehydrogenase [NAD(+)] to synthesize sn-glycerol 3-phosphate. Second, the mitochondrial outer membrane enzyme glycerol-3-phosphate acyltransferase esterifies an acyl-group to the sn-1 position of sn-glycerol 3-phosphate to form 1-acyl-sn-glycerol 3-phosphate (lysophosphatidic acid or LPA). The next three steps are localized to the endoplasmic reticulum membrane. The enzyme 1-acyl-sn-glycerol-3-phosphate acyltransferase converts LPA into phosphatidic acid (1,2-diacyl-sn-glycerol 3-phosphate) by esterifying an acyl-group to the sn-2 position of the glycerol backbone. Next, magnesium-dependent phosphatidate phosphatase catalyzes the conversion of phosphatidic acid into diacylglycerol. Last, the enzyme diacylglycerol O-acyltransferase synthesizes triacylglycerol from diacylglycerol and a fatty acyl-CoA.

## Reactions
1. NADH + Dihydroxyacetone phosphate + Hydrogen Ion => NAD + Glycerol 3-phosphate; catalyst: Glycerol-3-phosphate dehydrogenase [NAD(+)], cytoplasmic (GPD1)
2. Palmitoleyl-CoA + Glycerol 3-phosphate => Coenzyme A + LPA(16:1(9Z)/0:0); catalyst: Dihydroxyacetone phosphate acyltransferase (GNPAT)
3. Transport: LPA(16:1(9Z)/0:0) [Mitochondrial Outer Membrane] => LPA(16:1(9Z)/0:0) [Endoplasmic Reticulum Membrane]
4. LPA(16:1(9Z)/0:0) + Stearidonoyl-CoA => Coenzyme A + PA(16:1(9Z)/18:4(6Z,9Z,12Z,15Z)); catalyst: 1-acyl-sn-glycerol-3-phosphate acyltransferase alpha (AGPAT1)
5. PA(16:1(9Z)/18:4(6Z,9Z,12Z,15Z)) + Water => DG(16:1(9Z)/18:4(6Z,9Z,12Z,15Z)/0:0) + Phosphate; catalyst: Lipin 1 (LPIN1)
6. Clupanodonoyl-CoA + DG(16:1(9Z)/18:4(6Z,9Z,12Z,15Z)/0:0) => Coenzyme A + TG(16:1(9Z)/18:4(6Z,9Z,12Z,15Z)/22:5(7Z,10Z,13Z,16Z,19Z)); catalyst: Diacylglycerol O-acyltransferase 1 (DGAT1)

## Linked pathways
Glycolysis via Dihydroxyacetone phosphate

## Proteins
Glycerol-3-phosphate dehydrogenase [NAD(+)], cytoplasmic (GPD1, Q5EA88); Dihydroxyacetone phosphate acyltransferase (GNPAT, A4IF87); Lipin 1 (LPIN1, E1BPE8); Diacylglycerol O-acyltransferase 1 (DGAT1, Q8MK44); 1-acyl-sn-glycerol-3-phosphate acyltransferase alpha (AGPAT1, Q95JH2)

## Metabolites
Clupanodonoyl-CoA; Coenzyme A; DG(16:1(9Z)/18:4(6Z,9Z,12Z,15Z)/0:0); Dihydroxyacetone phosphate; Glycerol 3-phosphate; Hydrogen Ion; LPA(16:1(9Z)/0:0); NAD; NADH; PA(16:1(9Z)/18:4(6Z,9Z,12Z,15Z)); Palmitoleyl-CoA; Phosphate; Stearidonoyl-CoA; TG(16:1(9Z)/18:4(6Z,9Z,12Z,15Z)/22:5(7Z,10Z,13Z,16Z,19Z)); Water

Pathway: De Novo Triacylglycerol Biosynthesis TG(16:1(9Z)/18:4(6Z,9Z,12Z,15Z)/22:5(7Z,10Z,13Z,16Z,19Z)) (SMP0074390, PW075406)